Metabolic pathways - Helicobacter pylori Shi169 (part 1 of 4)
KEGG pathway hhq01100
Organism: Helicobacter pylori Shi169 (Prokaryotes > Bacteria > Campylobacterota > Helicobacter)
Projected from a reference pathway through KEGG orthologs, so not all of it need apply to this organism.
Only part of this genome's gene assignments is listed here.
Class: Pathway map

[Fatty acid biosynthesis, elongation (module M00083, complete in this genome)]
1. Acetyl-[acyl-carrier protein] + Malonyl-[acyl-carrier protein] <=> Acetoacetyl-[acp]. Acetyl-[acyl-carrier protein] + Malonyl-[acyl-carrier protein] <=> Acetoacetyl-[acp] + CO2 + Acyl-carrier protein (R04355, EC 2.3.1.179). Catalysed by 3-oxoacyl-[acyl-carrier-protein] synthase II: HPSH169_02875.
2. Acetoacetyl-[acp] <=> (3R)-3-Hydroxybutanoyl-[acyl-carrier protein]. (3R)-3-Hydroxybutanoyl-[acyl-carrier protein] + NADP+ <=> Acetoacetyl-[acp] + NADPH + H+ (R04533, EC 1.1.1.100). Catalysed by 3-oxoacyl-[acyl-carrier protein] reductase: fabG (HPSH169_02890).
3. (3R)-3-Hydroxybutanoyl-[acyl-carrier protein] <=> But-2-enoyl-[acyl-carrier protein]. (3R)-3-Hydroxybutanoyl-[acyl-carrier protein] <=> But-2-enoyl-[acyl-carrier protein] + H2O (R04428, EC 4.2.1.59). Catalysed by 3-hydroxyacyl-[acyl-carrier-protein] dehydratase: fabZ (HPSH169_06845).
4. But-2-enoyl-[acyl-carrier protein] <=> Butyryl-[acp]. Butyryl-[acp] + NAD+ <=> But-2-enoyl-[acyl-carrier protein] + NADH + H+ (R04429, EC 1.3.1.9). Catalysed by enoyl-[acyl-carrier protein] reductase I: HPSH169_00960. Alternatively: Butyryl-[acp] + NADP+ <=> But-2-enoyl-[acyl-carrier protein] + NADPH + H+ (R04430, EC 1.3.1.10). Catalysed by enoyl-[acyl-carrier protein] reductase I: HPSH169_00960.
5. Butyryl-[acp] + Malonyl-[acyl-carrier protein] <=> 3-Oxohexanoyl-[acp]. Butyryl-[acp] + Malonyl-[acyl-carrier protein] <=> 3-Oxohexanoyl-[acp] + CO2 + Acyl-carrier protein (R04952, EC 2.3.1.179). Catalysed by 3-oxoacyl-[acyl-carrier-protein] synthase II: HPSH169_02875.
6. 3-Oxohexanoyl-[acp] <=> (3R)-3-Hydroxyhexanoyl-[acyl-carrier protein]. (3R)-3-Hydroxyhexanoyl-[acyl-carrier protein] + NADP+ <=> 3-Oxohexanoyl-[acp] + NADPH + H+ (R04953, EC 1.1.1.100). Catalysed by 3-oxoacyl-[acyl-carrier protein] reductase: fabG.
7. (3R)-3-Hydroxyhexanoyl-[acyl-carrier protein] <=> trans-Hex-2-enoyl-[acp]. (3R)-3-Hydroxyhexanoyl-[acyl-carrier protein] <=> trans-Hex-2-enoyl-[acp] + H2O (R04954, EC 4.2.1.59). Catalysed by 3-hydroxyacyl-[acyl-carrier-protein] dehydratase: fabZ.
8. trans-Hex-2-enoyl-[acp] <=> Hexanoyl-[acp]. Hexanoyl-[acp] + NAD+ <=> trans-Hex-2-enoyl-[acp] + NADH + H+ (R04955, EC 1.3.1.9). Catalysed by enoyl-[acyl-carrier protein] reductase I: HPSH169_00960. Alternatively: Hexanoyl-[acp] + NADP+ <=> trans-Hex-2-enoyl-[acp] + NADPH + H+ (R04956, EC 1.3.1.10). Catalysed by enoyl-[acyl-carrier protein] reductase I: HPSH169_00960.
9. Hexanoyl-[acp] + Malonyl-[acyl-carrier protein] <=> 3-Oxooctanoyl-[acp]. Hexanoyl-[acp] + Malonyl-[acyl-carrier protein] <=> 3-Oxooctanoyl-[acp] + CO2 + Acyl-carrier protein (R04957, EC 2.3.1.179). Catalysed by 3-oxoacyl-[acyl-carrier-protein] synthase II: HPSH169_02875.
10. 3-Oxooctanoyl-[acp] <=> (3R)-3-Hydroxyoctanoyl-[acyl-carrier protein]. (3R)-3-Hydroxyoctanoyl-[acyl-carrier protein] + NADP+ <=> 3-Oxooctanoyl-[acp] + NADPH + H+ (R04536, EC 1.1.1.100). Catalysed by 3-oxoacyl-[acyl-carrier protein] reductase: fabG.
11. (3R)-3-Hydroxyoctanoyl-[acyl-carrier protein] <=> trans-Oct-2-enoyl-[acp]. (3R)-3-Hydroxyoctanoyl-[acyl-carrier protein] <=> trans-Oct-2-enoyl-[acp] + H2O (R04537, EC 4.2.1.59). Catalysed by 3-hydroxyacyl-[acyl-carrier-protein] dehydratase: fabZ.
12. trans-Oct-2-enoyl-[acp] <=> Octanoyl-[acp]. Octanoyl-[acp] + NAD+ <=> trans-Oct-2-enoyl-[acp] + NADH + H+ (R04958, EC 1.3.1.9). Catalysed by enoyl-[acyl-carrier protein] reductase I: HPSH169_00960. Alternatively: Octanoyl-[acp] + NADP+ <=> trans-Oct-2-enoyl-[acp] + NADPH + H+ (R04959, EC 1.3.1.10). Catalysed by enoyl-[acyl-carrier protein] reductase I: HPSH169_00960.
13. Octanoyl-[acp] + Malonyl-[acyl-carrier protein] <=> 3-Oxodecanoyl-[acp]. Octanoyl-[acp] + Malonyl-[acyl-carrier protein] <=> 3-Oxodecanoyl-[acp] + CO2 + Acyl-carrier protein (R04960, EC 2.3.1.179). Catalysed by 3-oxoacyl-[acyl-carrier-protein] synthase II: HPSH169_02875.
14. 3-Oxodecanoyl-[acp] <=> (3R)-3-Hydroxydecanoyl-[acyl-carrier protein]. (3R)-3-Hydroxydecanoyl-[acyl-carrier protein] + NADP+ <=> 3-Oxodecanoyl-[acp] + NADPH (R04534, EC 1.1.1.100). Catalysed by 3-oxoacyl-[acyl-carrier protein] reductase: fabG.
15. (3R)-3-Hydroxydecanoyl-[acyl-carrier protein] <=> trans-Dec-2-enoyl-[acp]. (3R)-3-Hydroxydecanoyl-[acyl-carrier protein] <=> trans-Dec-2-enoyl-[acp] + H2O (R04535, EC 4.2.1.59). Catalysed by 3-hydroxyacyl-[acyl-carrier-protein] dehydratase: fabZ.
16. trans-Dec-2-enoyl-[acp] <=> Decanoyl-[acp]. Decanoyl-[acp] + NAD+ <=> trans-Dec-2-enoyl-[acp] + NADH + H+ (R04961, EC 1.3.1.9). Catalysed by enoyl-[acyl-carrier protein] reductase I: HPSH169_00960. Alternatively: Decanoyl-[acp] + NADP+ <=> trans-Dec-2-enoyl-[acp] + NADPH + H+ (R04962, EC 1.3.1.10). Catalysed by enoyl-[acyl-carrier protein] reductase I: HPSH169_00960.
17. Decanoyl-[acp] + Malonyl-[acyl-carrier protein] <=> 3-Oxododecanoyl-[acp]. Decanoyl-[acp] + Malonyl-[acyl-carrier protein] <=> 3-Oxododecanoyl-[acp] + CO2 + Acyl-carrier protein (R04963, EC 2.3.1.179). Catalysed by 3-oxoacyl-[acyl-carrier-protein] synthase II: HPSH169_02875.
18. 3-Oxododecanoyl-[acp] <=> (3R)-3-Hydroxydodecanoyl-[acyl-carrier protein]. (3R)-3-Hydroxydodecanoyl-[acyl-carrier protein] + NADP+ <=> 3-Oxododecanoyl-[acp] + NADPH + H+ (R04964, EC 1.1.1.100). Catalysed by 3-oxoacyl-[acyl-carrier protein] reductase: fabG.
19. (3R)-3-Hydroxydodecanoyl-[acyl-carrier protein] <=> trans-Dodec-2-enoyl-[acp]. (3R)-3-Hydroxydodecanoyl-[acyl-carrier protein] <=> trans-Dodec-2-enoyl-[acp] + H2O (R04965, EC 4.2.1.59). Catalysed by 3-hydroxyacyl-[acyl-carrier-protein] dehydratase: fabZ.
20. trans-Dodec-2-enoyl-[acp] <=> Dodecanoyl-[acyl-carrier protein]. Dodecanoyl-[acyl-carrier protein] + NAD+ <=> trans-Dodec-2-enoyl-[acp] + NADH + H+ (R04724, EC 1.3.1.9). Catalysed by enoyl-[acyl-carrier protein] reductase I: HPSH169_00960. Alternatively: Dodecanoyl-[acyl-carrier protein] + NADP+ <=> trans-Dodec-2-enoyl-[acp] + NADPH + H+ (R04725, EC 1.3.1.10). Catalysed by enoyl-[acyl-carrier protein] reductase I: HPSH169_00960.
21. Dodecanoyl-[acyl-carrier protein] + Malonyl-[acyl-carrier protein] <=> 3-Oxotetradecanoyl-[acp]. Dodecanoyl-[acyl-carrier protein] + Malonyl-[acyl-carrier protein] <=> 3-Oxotetradecanoyl-[acp] + CO2 + Acyl-carrier protein (R04726, EC 2.3.1.179). Catalysed by 3-oxoacyl-[acyl-carrier-protein] synthase II: HPSH169_02875.
22. 3-Oxotetradecanoyl-[acp] <=> (3R)-3-Hydroxytetradecanoyl-[acyl-carrier protein]. (3R)-3-Hydroxytetradecanoyl-[acyl-carrier protein] + NADP+ <=> 3-Oxotetradecanoyl-[acp] + NADPH + H+ (R04566, EC 1.1.1.100). Catalysed by 3-oxoacyl-[acyl-carrier protein] reductase: fabG.
23. (3R)-3-Hydroxytetradecanoyl-[acyl-carrier protein] <=> trans-Tetradec-2-enoyl-[acp]. (3R)-3-Hydroxytetradecanoyl-[acyl-carrier protein] <=> trans-Tetradec-2-enoyl-[acp] + H2O (R04568, EC 4.2.1.59). Catalysed by 3-hydroxyacyl-[acyl-carrier-protein] dehydratase: fabZ.
24. trans-Tetradec-2-enoyl-[acp] <=> Tetradecanoyl-[acp]. Tetradecanoyl-[acp] + NAD+ <=> trans-Tetradec-2-enoyl-[acp] + NADH + H+ (R04966, EC 1.3.1.9). Catalysed by enoyl-[acyl-carrier protein] reductase I: HPSH169_00960. Alternatively: Tetradecanoyl-[acp] + NADP+ <=> trans-Tetradec-2-enoyl-[acp] + NADPH + H+ (R04967, EC 1.3.1.10). Catalysed by enoyl-[acyl-carrier protein] reductase I: HPSH169_00960.
25. Tetradecanoyl-[acp] + Malonyl-[acyl-carrier protein] <=> 3-Oxohexadecanoyl-[acp]. Tetradecanoyl-[acp] + Malonyl-[acyl-carrier protein] <=> 3-Oxohexadecanoyl-[acp] + CO2 + Acyl-carrier protein (R04968, EC 2.3.1.179). Catalysed by 3-oxoacyl-[acyl-carrier-protein] synthase II: HPSH169_02875.
26. 3-Oxohexadecanoyl-[acp] <=> (3R)-3-Hydroxypalmitoyl-[acyl-carrier protein]. (3R)-3-Hydroxypalmitoyl-[acyl-carrier protein] + NADP+ <=> 3-Oxohexadecanoyl-[acp] + NADPH + H+ (R04543, EC 1.1.1.100). Catalysed by 3-oxoacyl-[acyl-carrier protein] reductase: fabG.
27. (3R)-3-Hydroxypalmitoyl-[acyl-carrier protein] <=> trans-Hexadec-2-enoyl-[acp]. (3R)-3-Hydroxypalmitoyl-[acyl-carrier protein] <=> trans-Hexadec-2-enoyl-[acp] + H2O (R04544, EC 4.2.1.59). Catalysed by 3-hydroxyacyl-[acyl-carrier-protein] dehydratase: fabZ.
28. trans-Hexadec-2-enoyl-[acp] <=> Hexadecanoyl-[acp]. Hexadecanoyl-[acp] + NAD+ <=> trans-Hexadec-2-enoyl-[acp] + NADH + H+ (R04969, EC 1.3.1.9). Catalysed by enoyl-[acyl-carrier protein] reductase I: HPSH169_00960. Alternatively: Hexadecanoyl-[acp] + NADP+ <=> trans-Hexadec-2-enoyl-[acp] + NADPH + H+ (R04970, EC 1.3.1.10). Catalysed by enoyl-[acyl-carrier protein] reductase I: HPSH169_00960.

[Heme biosynthesis, plants and bacteria, glutamate => heme (module M00121, complete in this genome)]
1. L-Glutamate <=> L-Glutamyl-tRNA(Glu). tRNA(Glu) + L-Glutamate + ATP <=> L-Glutamyl-tRNA(Glu) + Diphosphate + AMP (R05578, EC 6.1.1.17, 6.1.1.24). Catalysed by glutamyl-tRNA synthetase: gltX (HPSH169_02460); nondiscriminating glutamyl-tRNA synthetase: HPSH169_03300.
2. L-Glutamyl-tRNA(Glu) <=> (S)-4-Amino-5-oxopentanoate. L-Glutamyl-tRNA(Glu) + NADPH + H+ <=> (S)-4-Amino-5-oxopentanoate + tRNA(Glu) + NADP+ (R04109, EC 1.2.1.70). Catalysed by glutamyl-tRNA reductase: hemA (HPSH169_01370).
3. (S)-4-Amino-5-oxopentanoate <=> 5-Aminolevulinate. 5-Aminolevulinate <=> (S)-4-Amino-5-oxopentanoate (R02272, EC 5.4.3.8). Catalysed by glutamate-1-semialdehyde 2,1-aminomutase: HPSH169_01715.
4. 5-Aminolevulinate <=> Porphobilinogen. 2 5-Aminolevulinate <=> Porphobilinogen + 2 H2O (R00036, EC 4.2.1.24). Catalysed by porphobilinogen synthase: HPSH169_00795.
5. Porphobilinogen <=> Hydroxymethylbilane. 4 Porphobilinogen + H2O <=> Hydroxymethylbilane + 4 Ammonia (R00084, EC 2.5.1.61). Catalysed by hydroxymethylbilane synthase: hemC (HPSH169_01360).
6. Hydroxymethylbilane <=> Uroporphyrinogen III. Hydroxymethylbilane <=> Uroporphyrinogen III + H2O (R03165, EC 4.2.1.75). Catalysed by uroporphyrinogen-III synthase: hemD (HPSH169_06080).
7. Uroporphyrinogen III <=> Coproporphyrinogen III. Uroporphyrinogen III <=> Coproporphyrinogen III + 4 CO2 (R03197, EC 4.1.1.37). Catalysed by uroporphyrinogen decarboxylase: hemE (HPSH169_03115).
8. Coproporphyrinogen III <=> Protoporphyrinogen IX. Coproporphyrinogen III + 2 S-Adenosyl-L-methionine <=> Protoporphyrinogen IX + 2 CO2 + 2 L-Methionine + 2 5'-Deoxyadenosine (R06895, EC 1.3.98.3). Catalysed by oxygen-independent coproporphyrinogen III oxidase: HPSH169_03410.
9. Protoporphyrinogen IX <=> Protoporphyrin. Protoporphyrinogen IX + 3 Acceptor <=> Protoporphyrin + 3 Reduced acceptor (R12605, EC 1.3.99.-). Catalysed by protoporphyrinogen IX oxidase: HPSH169_07310.
10. Protoporphyrin <=> Heme. Protoporphyrin + Fe2+ <=> Heme + 2 H+ (R00310, EC 4.98.1.1). Catalysed by protoporphyrin/coproporphyrin ferrochelatase: hemH (HPSH169_05320).

[Deoxyribonucleotide biosynthesis, ADP/GDP/CDP/UDP => dATP/dGTP/dCTP/dUTP (module M00053, complete in this genome)]
1. ADP <=> dADP. dADP + Thioredoxin disulfide + H2O <=> Thioredoxin + ADP (R02017, EC 1.17.4.1). Catalysed by ribonucleoside-diphosphate reductase alpha chain: HPSH169_03470; ribonucleoside-diphosphate reductase beta chain: nrdF (HPSH169_05375).
2. dADP <=> dATP. ATP + dADP <=> ADP + dATP (R01137, EC 2.7.4.6). Catalysed by nucleoside-diphosphate kinase: ndk (HPSH169_00975).
3. New starting compound: GDP <=> dGDP. dGDP + Thioredoxin disulfide + H2O <=> GDP + Thioredoxin (R02019, EC 1.17.4.1). Catalysed by ribonucleoside-diphosphate reductase alpha chain: HPSH169_03470; ribonucleoside-diphosphate reductase beta chain: nrdF.
4. dGDP <=> dGTP. ATP + dGDP <=> ADP + dGTP (R01857, EC 2.7.4.6). Catalysed by nucleoside-diphosphate kinase: ndk.
5. New starting compound: CDP <=> dCDP. dCDP + Thioredoxin disulfide + H2O <=> Thioredoxin + CDP (R02024, EC 1.17.4.1). Catalysed by ribonucleoside-diphosphate reductase alpha chain: HPSH169_03470; ribonucleoside-diphosphate reductase beta chain: nrdF.
6. dCDP <=> dCTP. ATP + dCDP <=> ADP + dCTP (R02326, EC 2.7.4.6). Catalysed by nucleoside-diphosphate kinase: ndk.
7. New starting compound: UDP <=> dUDP. dUDP + Thioredoxin disulfide + H2O <=> Thioredoxin + UDP (R02018, EC 1.17.4.1). Catalysed by ribonucleoside-diphosphate reductase alpha chain: HPSH169_03470; ribonucleoside-diphosphate reductase beta chain: nrdF.
8. dUDP <=> dUTP. ATP + dUDP <=> ADP + dUTP (R02331, EC 2.7.4.6). Catalysed by nucleoside-diphosphate kinase: ndk.

[PreQ1 biosynthesis, GTP => 7-Aminomethyl-7-deazaguanine (module M00988, complete in this genome)]
1. GTP <=> Formamidopyrimidine nucleoside triphosphate. GTP + H2O <=> Formamidopyrimidine nucleoside triphosphate (R00428, EC 3.5.4.16). Catalysed by GTP cyclohydrolase IA: folE (HPSH169_04710); GTP cyclohydrolase I: HPSH169_04880.
2. Formamidopyrimidine nucleoside triphosphate <=> 2,5-Diaminopyrimidine nucleoside triphosphate. Formamidopyrimidine nucleoside triphosphate + H2O <=> 2,5-Diaminopyrimidine nucleoside triphosphate + Formate (R05046, EC 3.5.4.16). Catalysed by GTP cyclohydrolase IA: folE; GTP cyclohydrolase I: HPSH169_04880.
3. 2,5-Diaminopyrimidine nucleoside triphosphate <=> 2,5-Diamino-6-(5'-triphosphoryl-3',4'-trihydroxy-2'-oxopentyl)-amino-4-oxopyrimidine (R05048, EC 3.5.4.16). Catalysed by GTP cyclohydrolase IA: folE; GTP cyclohydrolase I: HPSH169_04880.
4. 2,5-Diamino-6-(5'-triphosphoryl-3',4'-trihydroxy-2'-oxopentyl)-amino-4-oxopyrimidine <=> 7,8-Dihydroneopterin 3'-triphosphate. 7,8-Dihydroneopterin 3'-triphosphate + H2O <=> 2,5-Diamino-6-(5'-triphosphoryl-3',4'-trihydroxy-2'-oxopentyl)-amino-4-oxopyrimidine (R04639, EC 3.5.4.16). Catalysed by GTP cyclohydrolase IA: folE; GTP cyclohydrolase I: HPSH169_04880.
5. 7,8-Dihydroneopterin 3'-triphosphate <=> 6-Carboxy-5,6,7,8-tetrahydropterin. 7,8-Dihydroneopterin 3'-triphosphate + H2O <=> 6-Carboxy-5,6,7,8-tetrahydropterin + Acetaldehyde + Triphosphate (R09959, EC 4.1.2.50). Catalysed by 6-pyruvoyltetrahydropterin/6-carboxytetrahydropterin synthase: HPSH169_04730.
6. 6-Carboxy-5,6,7,8-tetrahydropterin <=> 7-Carboxy-7-carbaguanine. 6-Carboxy-5,6,7,8-tetrahydropterin <=> 7-Carboxy-7-carbaguanine + Ammonia (R10002, EC 4.3.99.3). Catalysed by 7-carboxy-7-deazaguanine synthase: HPSH169_04735.
7. 7-Carboxy-7-carbaguanine <=> 7-Cyano-7-carbaguanine. 2 ATP + Ammonia + 7-Carboxy-7-carbaguanine <=> 2 AMP + 2 Diphosphate + 7-Cyano-7-carbaguanine (R09978, EC 6.3.4.20). Catalysed by 7-cyano-7-deazaguanine synthase: HPSH169_03285.
8. 7-Cyano-7-carbaguanine <=> 7-Aminomethyl-7-carbaguanine. 7-Aminomethyl-7-carbaguanine + 2 NADP+ <=> 7-Cyano-7-carbaguanine + 2 NADPH + 2 H+ (R07605, EC 1.7.1.13). Catalysed by 7-cyano-7-deazaguanine reductase: HPSH169_06925.

[Shikimate pathway, phosphoenolpyruvate + erythrose-4P => chorismate (module M00022, complete in this genome)]
1. Phosphoenolpyruvate + D-Erythrose 4-phosphate <=> 2-Dehydro-3-deoxy-D-arabino-heptonate 7-phosphate. Phosphoenolpyruvate + D-Erythrose 4-phosphate + H2O <=> 2-Dehydro-3-deoxy-D-arabino-heptonate 7-phosphate + Orthophosphate (R01826, EC 2.5.1.54). Catalysed by 3-deoxy-7-phosphoheptulonate synthase: HPSH169_00645.
2. 2-Dehydro-3-deoxy-D-arabino-heptonate 7-phosphate <=> 3-Dehydroquinate. 2-Dehydro-3-deoxy-D-arabino-heptonate 7-phosphate <=> 3-Dehydroquinate + Orthophosphate (R03083, EC 4.2.3.4). Catalysed by 3-dehydroquinate synthase: aroB (HPSH169_01600).
3. 3-Dehydroquinate <=> 3-Dehydroshikimate. 3-Dehydroquinate <=> 3-Dehydroshikimate + H2O (R03084, EC 4.2.1.10). Catalysed by 3-dehydroquinate dehydratase II: HPSH169_02235.
4. 3-Dehydroshikimate <=> Shikimate. Shikimate + NADP+ <=> 3-Dehydroshikimate + NADPH + H+ (R02413, EC 1.1.1.25). Catalysed by shikimate dehydrogenase: aroE (HPSH169_06215).
5. Shikimate <=> Shikimate 3-phosphate. ATP + Shikimate <=> ADP + Shikimate 3-phosphate (R02412, EC 2.7.1.71). Catalysed by shikimate kinase: aroK (HPSH169_00765).
6. Shikimate 3-phosphate <=> 5-O-(1-Carboxyvinyl)-3-phosphoshikimate. Phosphoenolpyruvate + Shikimate 3-phosphate <=> Orthophosphate + 5-O-(1-Carboxyvinyl)-3-phosphoshikimate (R03460, EC 2.5.1.19). Catalysed by 3-phosphoshikimate 1-carboxyvinyltransferase: HPSH169_05190.
7. 5-O-(1-Carboxyvinyl)-3-phosphoshikimate <=> Chorismate. 5-O-(1-Carboxyvinyl)-3-phosphoshikimate <=> Chorismate + Orthophosphate (R01714, EC 4.2.3.5). Catalysed by chorismate synthase: HPSH169_03400.

[Citrate cycle, first carbon oxidation, oxaloacetate => 2-oxoglutarate (module M00010, complete in this genome)]
1. Oxaloacetate + Acetyl-CoA <=> Citrate. Citrate + CoA <=> Acetyl-CoA + H2O + Oxaloacetate (R00351, EC 2.3.3.1). Catalysed by citrate synthase: gltA (HPSH169_00120).
2. Citrate <=> Isocitrate. Citrate <=> cis-Aconitate + H2O (R01325, EC 4.2.1.3). Catalysed by aconitate hydratase 2 / 2-methylisocitrate dehydratase: HPSH169_03995. Then: Isocitrate <=> cis-Aconitate + H2O (R01900, EC 4.2.1.3). Catalysed by aconitate hydratase 2 / 2-methylisocitrate dehydratase: HPSH169_03995. Alternatively: Citrate <=> Isocitrate (R01324, EC 4.2.1.3). Catalysed by aconitate hydratase 2 / 2-methylisocitrate dehydratase: HPSH169_03995.
3. Isocitrate <=> 2-Oxoglutarate. Isocitrate + NADP+ <=> Oxalosuccinate + NADPH + H+ (R01899, EC 1.1.1.42). Catalysed by isocitrate dehydrogenase: HPSH169_00125. Then: Oxalosuccinate <=> 2-Oxoglutarate + CO2 (R00268, EC 1.1.1.42). Catalysed by isocitrate dehydrogenase: HPSH169_00125. Alternatively: Isocitrate + NADP+ <=> 2-Oxoglutarate + CO2 + NADPH + H+ (R00267, EC 1.1.1.42). Catalysed by isocitrate dehydrogenase: HPSH169_00125.

[UDP-MurNAc biosynthesis, Fru-6P => UDP-MurNAc (module M00995, complete in this genome)]
1. D-Fructose 6-phosphate <=> D-Glucosamine 6-phosphate. L-Glutamine + D-Fructose 6-phosphate <=> L-Glutamate + D-Glucosamine 6-phosphate (R00768, EC 2.6.1.16). Catalysed by glutamine---fructose-6-phosphate transaminase (isomerizing): HPSH169_07540.
2. D-Glucosamine 6-phosphate <=> alpha-D-Glucosamine 1-phosphate. alpha-D-Glucosamine 1-phosphate <=> D-Glucosamine 6-phosphate (R02060, EC 5.4.2.10). Catalysed by phosphoglucosamine mutase: glmM (HPSH169_00350).
3. alpha-D-Glucosamine 1-phosphate <=> N-Acetyl-alpha-D-glucosamine 1-phosphate. Acetyl-CoA + alpha-D-Glucosamine 1-phosphate <=> CoA + N-Acetyl-alpha-D-glucosamine 1-phosphate (R05332, EC 2.3.1.157). Catalysed by bifunctional UDP-N-acetylglucosamine pyrophosphorylase / glucosamine-1-phosphate N-acetyltransferase: glmU (HPSH169_03485).
4. N-Acetyl-alpha-D-glucosamine 1-phosphate <=> UDP-N-acetyl-alpha-D-glucosamine. UTP + N-Acetyl-alpha-D-glucosamine 1-phosphate <=> Diphosphate + UDP-N-acetyl-alpha-D-glucosamine (R00416, EC 2.7.7.23). Catalysed by bifunctional UDP-N-acetylglucosamine pyrophosphorylase / glucosamine-1-phosphate N-acetyltransferase: glmU.
5. UDP-N-acetyl-alpha-D-glucosamine <=> UDP-N-acetyl-3-(1-carboxyvinyl)-D-glucosamine. Phosphoenolpyruvate + UDP-N-acetyl-alpha-D-glucosamine <=> UDP-N-acetyl-3-(1-carboxyvinyl)-D-glucosamine + Orthophosphate (R00660, EC 2.5.1.7). Catalysed by UDP-N-acetylglucosamine 1-carboxyvinyltransferase: HPSH169_03325.
6. UDP-N-acetyl-3-(1-carboxyvinyl)-D-glucosamine <=> UDP-N-acetylmuramate. UDP-N-acetylmuramate + NAD+ <=> UDP-N-acetyl-3-(1-carboxyvinyl)-D-glucosamine + NADH + H+ (R03191, EC 1.3.1.98). Catalysed by UDP-N-acetylmuramate dehydrogenase: murB (HPSH169_06955). Alternatively: UDP-N-acetylmuramate + NADP+ <=> UDP-N-acetyl-3-(1-carboxyvinyl)-D-glucosamine + NADPH + H+ (R03192, EC 1.3.1.98). Catalysed by UDP-N-acetylmuramate dehydrogenase: murB.

[Tryptophan biosynthesis, chorismate => tryptophan (module M00023, complete in this genome)]
1. Chorismate <=> Anthranilate. Chorismate + Ammonia <=> Anthranilate + Pyruvate + H2O (R00985, EC 4.1.3.27). Catalysed by anthranilate synthase component I: HPSH169_06375; anthranilate synthase component II: HPSH169_06370. Alternatively: Chorismate + L-Glutamine <=> Anthranilate + Pyruvate + L-Glutamate (R00986, EC 4.1.3.27). Catalysed by anthranilate synthase component I: HPSH169_06375; anthranilate synthase component II: HPSH169_06370.
2. Anthranilate <=> N-(5-Phospho-D-ribosyl)anthranilate. N-(5-Phospho-D-ribosyl)anthranilate + Diphosphate <=> Anthranilate + 5-Phospho-alpha-D-ribose 1-diphosphate (R01073, EC 2.4.2.18). Catalysed by anthranilate phosphoribosyltransferase: trpD (HPSH169_06365).
3. N-(5-Phospho-D-ribosyl)anthranilate <=> 1-(2-Carboxyphenylamino)-1-deoxy-D-ribulose 5-phosphate (R03509, EC 5.3.1.24). Catalysed by indole-3-glycerol phosphate synthase / phosphoribosylanthranilate isomerase: HPSH169_06360.
4. 1-(2-Carboxyphenylamino)-1-deoxy-D-ribulose 5-phosphate <=> Indoleglycerol phosphate. 1-(2-Carboxyphenylamino)-1-deoxy-D-ribulose 5-phosphate <=> Indoleglycerol phosphate + CO2 + H2O (R03508, EC 4.1.1.48). Catalysed by indole-3-glycerol phosphate synthase: HPSH169_01565; indole-3-glycerol phosphate synthase / phosphoribosylanthranilate isomerase: HPSH169_06360.
5. Indoleglycerol phosphate <=> L-Tryptophan. L-Serine + Indoleglycerol phosphate <=> L-Tryptophan + D-Glyceraldehyde 3-phosphate + H2O (R02722, EC 4.2.1.20). Catalysed by tryptophan synthase alpha chain: trpA (HPSH169_06350); tryptophan synthase beta chain: HPSH169_06355.

[Threonine biosynthesis, aspartate => homoserine => threonine (module M00018, complete in this genome)]
1. L-Aspartate <=> 4-Phospho-L-aspartate. ATP + L-Aspartate <=> ADP + 4-Phospho-L-aspartate (R00480, EC 2.7.2.4). Catalysed by aspartate kinase: HPSH169_06105.
2. 4-Phospho-L-aspartate <=> L-Aspartate 4-semialdehyde. L-Aspartate 4-semialdehyde + Orthophosphate + NADP+ <=> 4-Phospho-L-aspartate + NADPH + H+ (R02291, EC 1.2.1.11). Catalysed by aspartate-semialdehyde dehydrogenase: HPSH169_05910.
3. L-Aspartate 4-semialdehyde <=> L-Homoserine. L-Homoserine + NAD+ <=> L-Aspartate 4-semialdehyde + NADH + H+ (R01773, EC 1.1.1.3). Catalysed by homoserine dehydrogenase: HPSH169_04210. Alternatively: L-Homoserine + NADP+ <=> L-Aspartate 4-semialdehyde + NADPH + H+ (R01775, EC 1.1.1.3). Catalysed by homoserine dehydrogenase: HPSH169_04210.
4. L-Homoserine <=> O-Phospho-L-homoserine. ATP + L-Homoserine <=> ADP + O-Phospho-L-homoserine (R01771, EC 2.7.1.39). Catalysed by homoserine kinase: HPSH169_02170.
5. O-Phospho-L-homoserine <=> L-Threonine. O-Phospho-L-homoserine + H2O <=> L-Threonine + Orthophosphate (R01466, EC 4.2.3.1). Catalysed by threonine synthase: HPSH169_00470.

[Pyrimidine deoxyribonucleotide biosynthesis, UDP => dTTP (module M00938, complete in this genome)]
1. UDP <=> dUDP. Reaction R02018 (HPSH169_03470, nrdF), as in step 7 of module M00053.
2. dUDP <=> dUTP. Reaction R02331 (ndk), as in step 8 of module M00053.
3. dUTP <=> dUMP. dUTP + H2O <=> dUMP + Diphosphate (R02100, EC 3.6.1.23). Catalysed by dUTP diphosphatase: dut (HPSH169_04425).
4. dUMP <=> dTMP. 5,10-Methylenetetrahydrofolate + dUMP + NADPH + H+ <=> Tetrahydrofolate + dTMP + NADP+ (R06613, EC 2.1.1.148). Catalysed by thymidylate synthase (FAD): thyX (HPSH169_07545).
5. dTMP <=> dTDP. ATP + dTMP <=> ADP + dTDP (R02094, EC 2.7.4.9). Catalysed by dTMP kinase: tmk (HPSH169_07260).
6. dTDP <=> dTTP. ATP + dTDP <=> ADP + dTTP (R02093, EC 2.7.4.6). Catalysed by nucleoside-diphosphate kinase: ndk.

[CMP-Pse5Ac7Ac biosynthesis, UDP-GlcNAc => CMP-Pse5Ac7Ac (module M01007, complete in this genome)]
1. UDP-N-acetyl-alpha-D-glucosamine <=> UDP-2-acetamido-2,6-dideoxy-beta-L-arabino-hexos-4-ulose. UDP-N-acetyl-alpha-D-glucosamine <=> UDP-2-acetamido-2,6-dideoxy-beta-L-arabino-hexos-4-ulose + H2O (R09697, EC 4.2.1.115). Catalysed by UDP-N-acetylglucosamine 4,6-dehydratase: HPSH169_04300.
2. UDP-2-acetamido-2,6-dideoxy-beta-L-arabino-hexos-4-ulose <=> UDP-4-amino-4,6-dideoxy-N-acetyl-beta-L-altrosamine. UDP-4-amino-4,6-dideoxy-N-acetyl-beta-L-altrosamine + 2-Oxoglutarate <=> UDP-2-acetamido-2,6-dideoxy-beta-L-arabino-hexos-4-ulose + L-Glutamate (R09825, EC 2.6.1.92). Catalysed by UDP-4-amino-4,6-dideoxy-L-N-acetyl-beta-L-altrosamine transaminase: HPSH169_05370.
3. UDP-4-amino-4,6-dideoxy-N-acetyl-beta-L-altrosamine <=> UDP-2,4-bis(acetamido)-2,4,6-trideoxy-beta-L-altropyranose. UDP-4-amino-4,6-dideoxy-N-acetyl-beta-L-altrosamine + Acetyl-CoA <=> UDP-2,4-bis(acetamido)-2,4,6-trideoxy-beta-L-altropyranose + CoA (R09842, EC 2.3.1.202). Catalysed by UDP-4-amino-4,6-dideoxy-N-acetyl-beta-L-altrosamine N-acetyltransferase: HPSH169_01820.
4. UDP-2,4-bis(acetamido)-2,4,6-trideoxy-beta-L-altropyranose <=> 2,4-Bis(acetamido)-2,4,6-trideoxy-beta-L-altropyranose. UDP-2,4-bis(acetamido)-2,4,6-trideoxy-beta-L-altropyranose + H2O <=> 2,4-Bis(acetamido)-2,4,6-trideoxy-beta-L-altropyranose + UDP (R09834, EC 3.6.1.57). Catalysed by UDP-2,4-diacetamido-2,4,6-trideoxy-beta-L-altropyranose hydrolase: HPSH169_01815.
5. 2,4-Bis(acetamido)-2,4,6-trideoxy-beta-L-altropyranose <=> Pseudaminic acid. 2,4-Bis(acetamido)-2,4,6-trideoxy-beta-L-altropyranose + Phosphoenolpyruvate + H2O <=> Pseudaminic acid + Orthophosphate (R09841, EC 2.5.1.97). Catalysed by pseudaminic acid synthase: HPSH169_00865.
6. Pseudaminic acid <=> CMP-pseudaminic acid. Pseudaminic acid + CTP <=> CMP-pseudaminic acid + Diphosphate (R09843, EC 2.7.7.81). Catalysed by pseudaminic acid cytidylyltransferase: HPSH169_01810.

[Guanine ribonucleotide biosynthesis, IMP => GDP,GTP (module M00050, complete in this genome)]
1. IMP <=> Xanthosine 5'-phosphate. IMP + NAD+ + H2O <=> Xanthosine 5'-phosphate + NADH + H+ (R01130, EC 1.1.1.205). Catalysed by IMP dehydrogenase: HPSH169_04245.
2. Xanthosine 5'-phosphate <=> GMP. ATP + Xanthosine 5'-phosphate + Ammonia <=> AMP + Diphosphate + GMP (R01230, EC 6.3.5.2). Catalysed by GMP synthase (glutamine-hydrolysing): guaA (HPSH169_05150). Alternatively: ATP + Xanthosine 5'-phosphate + L-Glutamine + H2O <=> AMP + Diphosphate + GMP + L-Glutamate (R01231, EC 6.3.5.2). Catalysed by GMP synthase (glutamine-hydrolysing): guaA.
3. GMP <=> GDP. ATP + GMP <=> ADP + GDP (R00332, EC 2.7.4.8). Catalysed by guanylate kinase: gmk (HPSH169_01780).
4. GDP <=> GTP. ATP + GDP <=> ADP + GTP (R00330, EC 2.7.4.6). Catalysed by nucleoside-diphosphate kinase: ndk.

[Pyrimidine ribonucleotide biosynthesis, UMP => UDP/UTP,CDP/CTP (module M00052, complete in this genome)]
1. UMP <=> UDP. ATP + UMP <=> ADP + UDP (R00158, EC 2.7.4.22). Catalysed by uridylate kinase: pyrH (HPSH169_03985).
2. UDP <=> UTP. ATP + UDP <=> ADP + UTP (R00156, EC 2.7.4.6). Catalysed by nucleoside-diphosphate kinase: ndk.
3. UTP <=> CTP. ATP + UTP + Ammonia <=> ADP + Orthophosphate + CTP (R00571, EC 6.3.4.2). Catalysed by CTP synthase: pyrG (HPSH169_01915). Alternatively: ATP + UTP + L-Glutamine + H2O <=> ADP + Orthophosphate + CTP + L-Glutamate (R00573, EC 6.3.4.2). Catalysed by CTP synthase: pyrG.
4. CTP <=> CDP. ATP + CDP <=> ADP + CTP (R00570, EC 2.7.4.6). Catalysed by nucleoside-diphosphate kinase: ndk.

[ADP-LDmanHep biosynthesis, sedoheptulose-7P => ADP-LDmanHep (module M00064, complete in this genome)]
1. Sedoheptulose 7-phosphate <=> D-glycero-beta-D-manno-Heptose 7-phosphate (R05645, EC 5.3.1.28). Catalysed by D-sedoheptulose 7-phosphate isomerase: HPSH169_04385.
2. D-glycero-beta-D-manno-Heptose 7-phosphate <=> D-glycero-beta-D-manno-Heptose 1,7-bisphosphate. ATP + D-glycero-beta-D-manno-Heptose 7-phosphate <=> ADP + D-glycero-beta-D-manno-Heptose 1,7-bisphosphate (R05646, EC 2.7.1.167). Catalysed by D-beta-D-heptose 7-phosphate kinase / D-beta-D-heptose 1-phosphate adenosyltransferase: HPSH169_04390.
3. D-glycero-beta-D-manno-Heptose 1,7-bisphosphate <=> D-glycero-beta-D-manno-Heptose 1-phosphate. D-glycero-beta-D-manno-Heptose 1,7-bisphosphate + H2O <=> D-glycero-beta-D-manno-Heptose 1-phosphate + Orthophosphate (R05647, EC 3.1.3.82). Catalysed by D-glycero-D-manno-heptose 1,7-bisphosphate phosphatase: HPSH169_04400.
4. D-glycero-beta-D-manno-Heptose 1-phosphate <=> ADP-D-glycero-beta-D-manno-heptose. ATP + D-glycero-beta-D-manno-Heptose 1-phosphate <=> Diphosphate + ADP-D-glycero-beta-D-manno-heptose (R05644, EC 2.7.7.70). Catalysed by D-beta-D-heptose 7-phosphate kinase / D-beta-D-heptose 1-phosphate adenosyltransferase: HPSH169_04390.
5. ADP-D-glycero-beta-D-manno-heptose <=> ADP-L-glycero-beta-D-manno-heptose (R05176, EC 5.1.3.20). Catalysed by ADP-L-glycero-D-manno-heptose 6-epimerase: HPSH169_04395.

[Pentose phosphate pathway, non-oxidative phase, fructose-6P => ribose-5P (module M00007, complete in this genome)]
1. D-Fructose 6-phosphate + D-Glyceraldehyde 3-phosphate <=> D-Erythrose 4-phosphate + D-Xylulose 5-phosphate (R01067, EC 2.2.1.1). Catalysed by transketolase: HPSH169_01980.
2. D-Erythrose 4-phosphate + D-Fructose 6-phosphate <=> Sedoheptulose 7-phosphate + D-Glyceraldehyde 3-phosphate. Sedoheptulose 7-phosphate + D-Glyceraldehyde 3-phosphate <=> D-Erythrose 4-phosphate + D-Fructose 6-phosphate (R08575, EC 2.2.1.2). Catalysed by transaldolase: HPSH169_07365.
3. Sedoheptulose 7-phosphate + D-Glyceraldehyde 3-phosphate <=> D-Ribose 5-phosphate + D-Xylulose 5-phosphate (R01641, EC 2.2.1.1). Catalysed by transketolase: HPSH169_01980.
4. D-Xylulose 5-phosphate <=> D-Ribulose 5-phosphate. D-Ribulose 5-phosphate <=> D-Xylulose 5-phosphate (R01529, EC 5.1.3.1). Catalysed by ribulose-phosphate 3-epimerase: HPSH169_07670.
5. D-Ribulose 5-phosphate <=> D-Ribose 5-phosphate. D-Ribose 5-phosphate <=> D-Ribulose 5-phosphate (R01056, EC 5.3.1.6). Catalysed by ribose 5-phosphate isomerase B: HPSH169_02955.

[Coenzyme A biosynthesis, pantothenate => CoA (module M00120, complete in this genome)]
1. Pantothenate <=> D-4'-Phosphopantothenate. ATP + Pantothenate <=> ADP + D-4'-Phosphopantothenate (R03018, EC 2.7.1.33). Catalysed by type III pantothenate kinase: HPSH169_04410.
2. D-4'-Phosphopantothenate <=> (R)-4'-Phosphopantothenoyl-L-cysteine. CTP + D-4'-Phosphopantothenate + L-Cysteine <=> CMP + Diphosphate + (R)-4'-Phosphopantothenoyl-L-cysteine (R04231, EC 6.3.2.5). Catalysed by phosphopantothenoylcysteine decarboxylase / phosphopantothenate---cysteine ligase: HPSH169_04305.
3. (R)-4'-Phosphopantothenoyl-L-cysteine <=> Pantetheine 4'-phosphate. (R)-4'-Phosphopantothenoyl-L-cysteine <=> Pantetheine 4'-phosphate + CO2 (R03269, EC 4.1.1.36). Catalysed by phosphopantothenoylcysteine decarboxylase / phosphopantothenate---cysteine ligase: HPSH169_04305.
4. Pantetheine 4'-phosphate <=> Dephospho-CoA. ATP + Pantetheine 4'-phosphate <=> Diphosphate + Dephospho-CoA (R03035, EC 2.7.7.3). Catalysed by pantetheine-phosphate adenylyltransferase: coaD (HPSH169_07265).
5. Dephospho-CoA <=> CoA. ATP + Dephospho-CoA <=> ADP + CoA (R00130, EC 2.7.1.24). Catalysed by dephospho-CoA kinase: coaE (HPSH169_04255).

[Biotin biosynthesis, pimeloyl-ACP/CoA => biotin (module M00123, complete in this genome)]
1. Pimeloyl-[acyl-carrier protein] <=> 8-Amino-7-oxononanoate. Pimeloyl-[acyl-carrier protein] + L-Alanine <=> 8-Amino-7-oxononanoate + Acyl-carrier protein + CO2 (R10124, EC 2.3.1.47). Catalysed by 8-amino-7-oxononanoate synthase: HPSH169_03085.
2. New starting compound: Pimeloyl-CoA <=> 8-Amino-7-oxononanoate. Pimeloyl-CoA + L-Alanine <=> 8-Amino-7-oxononanoate + CoA + CO2 (R03210, EC 2.3.1.47). Catalysed by 8-amino-7-oxononanoate synthase: HPSH169_03085.
3. 8-Amino-7-oxononanoate <=> 7,8-Diaminononanoate. S-Adenosyl-L-methionine + 8-Amino-7-oxononanoate <=> S-Adenosyl-4-methylthio-2-oxobutanoate + 7,8-Diaminononanoate (R03231, EC 2.6.1.62). Catalysed by adenosylmethionine---8-amino-7-oxononanoate aminotransferase: HPSH169_04980.
4. 7,8-Diaminononanoate <=> Dethiobiotin. ATP + 7,8-Diaminononanoate + CO2 <=> ADP + Orthophosphate + Dethiobiotin (R03182, EC 6.3.3.3). Catalysed by dethiobiotin synthetase: HPSH169_00135.
5. Dethiobiotin <=> Biotin. Dethiobiotin + Sulfur donor + 2 S-Adenosyl-L-methionine + 2 e- + 2 H+ <=> Biotin + 2 L-Methionine + 2 5'-Deoxyadenosine (R01078, EC 2.8.1.6). Catalysed by biotin synthase: HPSH169_06900.

[KDO2-lipid A modification pathway (module M00867, complete in this genome)]
1. H. pylori KDO2-lipid A <=> 1-Dephospho-KDO2-lipid A. H. pylori KDO2-lipid A + H2O <=> 1-Dephospho-KDO2-lipid A + Orthophosphate (R12201, EC 3.1.3.-). Catalysed by lipid A 1-phosphatase: HPSH169_00100.
2. 1-Dephospho-KDO2-lipid A <=> 1-PEtN-KDO2-lipid A. Phosphatidylethanolamine + 1-Dephospho-KDO2-lipid A <=> Diacylglycerol + 1-PEtN-KDO2-lipid A (R12202, EC 2.7.8.43). Catalysed by lipid A ethanolaminephosphotransferase: HPSH169_00105.
3. 1-PEtN-KDO2-lipid A <=> 1-PEtN-KDO-lipid A. 1-PEtN-KDO2-lipid A + H2O <=> 1-PEtN-KDO-lipid A + 3-Deoxy-D-manno-octulosonate (R12219, EC 3.2.1.144). Catalysed by 3-deoxy-D-manno-octulosonic acid-hydrolase: HPSH169_02980; 3-deoxy-D-manno-octulosonic acid-hydrolase: HPSH169_02985.
4. 1-PEtN-KDO-lipid A <=> 4'-Dephosphorylated 1-PEtN-KDO-lipid A. 1-PEtN-KDO-lipid A + H2O <=> 4'-Dephosphorylated 1-PEtN-KDO-lipid A + Orthophosphate (R12203, EC 3.1.3.-). Catalysed by lipid A 4'-phosphatase: HPSH169_07910.
5. 4'-Dephosphorylated 1-PEtN-KDO-lipid A <=> H. pylori KDO-lipid A. 4'-Dephosphorylated 1-PEtN-KDO-lipid A + H2O <=> H. pylori KDO-lipid A + (R)-3-(Tetradecanoyloxy)hexadecanoic acid (R12204, EC 3.1.1.-). Catalysed by lipid A 3-O-deacylase: HPSH169_03570.

[Molybdenum cofactor biosynthesis, GTP => molybdenum cofactor (module M00880, complete in this genome)]
1. GTP <=> (8S)-3',8-Cyclo-7,8-dihydroguanosine 5'-triphosphate. GTP + S-Adenosyl-L-methionine + Reduced acceptor <=> (8S)-3',8-Cyclo-7,8-dihydroguanosine 5'-triphosphate + 5'-Deoxyadenosine + L-Methionine + Acceptor (R09394, EC 4.1.99.22). Catalysed by GTP 3',8-cyclase: moaA (HPSH169_03940).
2. (8S)-3',8-Cyclo-7,8-dihydroguanosine 5'-triphosphate <=> Precursor Z. (8S)-3',8-Cyclo-7,8-dihydroguanosine 5'-triphosphate + H2O <=> Precursor Z + Diphosphate (R11372, EC 4.6.1.17). Catalysed by cyclic pyranopterin monophosphate synthase: moaC (HPSH169_04095).
